Propanoate metabolism in Lactobacillus plantarum subsp plantarum P 8
Subsystem of AGORA2 Lactobacillus plantarum subsp plantarum P 8, a genome-scale metabolic model of Lactobacillus plantarum subsp plantarum P 8, version 2.01. It holds 10 reactions and 30 genes.
Reactions are grouped by the subsystem they have in other AGORA2 strains.

1. 2-Hydroxybutyrate:NAD+ Oxidoreductase (2HBO), EC 1.1.1.27
   2-Hydroxybutyrate + Nicotinamide adenine dinucleotide <-> 2-Oxobutanoate + proton + Nicotinamide adenine dinucleotide - reduced  (cytoplasm)
   Genes: LBP_RS04585 or WP_003644197.1 or WP_003642078.1 or LBP_RS09455 or WP_003646436.1 or LBP_RS02050 or LBP_RS08490 or LBP_RS01475 or C7M33_RS01405 [WP_003641455.1] or LBP_RS04205 or WP_003644108.1

2. 2-Oxobutanoate formate lyase (OBTFL), EC 2.3.1.54
   2-Oxobutanoate + Coenzyme A -> Formate + Propanoyl-CoA  (cytoplasm)
   Genes: LBP_RS13135

3. Propanoyl-CoA:acetyl-CoA C-acyltransferase (PPCOACAT)
   choloyl-CoA(4-) + Propanoyl-CoA <-> 3alpha,7alpha,12alpha-trihydroxy-24-oxo-5beta-cholestan-26-oyl-CoA(4-) + Coenzyme A  (cytoplasm)
   Genes: LBP_RS07360 or C7M33_RS14465 [WP_003640644.1] or LBP_RS11455

4. Phosphate acetyltransferase (PTA2), EC 2.3.1.8
   hydrogenphosphate + Propanoyl-CoA -> Coenzyme A + Propanoyl phosphate  (cytoplasm)
   Genes: LBP_RS02960 or pta [WP_003641060.1]

5. Propionate kinase (PPAKr), EC 2.7.2.1
   ADP + Propanoyl phosphate <-> ATP + Propionate  (cytoplasm)
   Genes: C7M33_RS00930 [WP_003645437.1] or LBP_RS09010 or LBP_RS01290 or C7M33_RS07200 [WP_003641803.1] or WP_003646419.1 or LBP_RS00865

6. S 2 Methyl 3 oxopropanoyl CoA pyruvate carboxyltransferase (PYRCT)
   (S)-methylmalonyl-CoA(5-) + Pyruvate <-> Oxaloacetate + Propanoyl-CoA  (cytoplasm)
   Genes: WP_003645876.1 or LBP_RS10800

7. Malonyl CoA pyruvate carboxytransferase (MALCOAPYRCT)
   Malonyl-CoA + Pyruvate <-> Acetyl-CoA + Oxaloacetate  (cytoplasm)
   Genes: LBP_RS10800 or WP_003645876.1

8. ATP:branched-chain-fatty-acid 1-phosphotransferase (BFAPT)
   ATP + proton + Isobutyrate, 2-Methylpropanoate <-> 2-Methylpropanoyl phosphate + ADP  (cytoplasm)
   Genes: WP_041142684.1 or C7M33_RS01200 [WP_003646116.1]

9. (S)-Methylmalonyl-CoA hydrolase (MMCOAH)
   Water + (S)-methylmalonyl-CoA(5-) <-> Methylmalonate + Coenzyme A + proton  (cytoplasm)
   Genes: LBP_RS06310

10. 3-Oxopropanoate:NADP+ oxidoreductase (decarboxylating, CoA-acetylating) (MMSAD5)
   Coenzyme A + 3-oxopropanoate + Nicotinamide adenine dinucleotide phosphate <-> proton + Malonyl-CoA + Nicotinamide adenine dinucleotide phosphate - reduced  (cytoplasm)
   Genes: LBP_RS10370 or WP_015640771.1

Genes: LBP_RS04585, WP_003644197.1, WP_003642078.1, LBP_RS09455, WP_003646436.1, LBP_RS02050, LBP_RS08490, LBP_RS01475, C7M33_RS01405, LBP_RS04205, WP_003644108.1, WP_041142684.1, C7M33_RS01200, LBP_RS10800, WP_003645876.1, LBP_RS06310, LBP_RS10370, WP_015640771.1, LBP_RS13135, C7M33_RS00930, LBP_RS09010, LBP_RS01290, C7M33_RS07200, WP_003646419.1, LBP_RS00865, LBP_RS07360, C7M33_RS14465, LBP_RS11455, LBP_RS02960, pta